One subsystem of AUG25_reduced_model_CF_WT_P4_Bio142 (LewisLabUCSD/iCHO3K), a genome-scale metabolic model of an organism or community that the file does not name: 18 reactions and 28 genes.

- 2-oxoglutarate + 3-hydroxy-l-kynurenine -> l-glutamate(1-) + 4-(2-amino-3-hydroxyphenyl)-2,4-dioxobutanoate in the mitochondrion. 3-Hydroxy-L-kynurenine:2-oxoglutarate aminotransferase (EC 2.6.1.7), encoded by Got2 or LOC100771752 or Kyat3 or Kyat1.
- 4-(2-amino-3-hydroxyphenyl)-2,4-dioxobutanoate <-> h2o + xanthurenic acid in the mitochondrion. Spontaneous reaction, no gene assigned.
- 2-oxoglutarate + 3-hydroxy-l-kynurenine <-> h2o + l-glutamate(1-) + xanthurenic acid in the mitochondrion. Kynurenine-Oxoglutarate Transaminase, encoded by Aadat.
- 2-oxoglutarate + l-kynurenine <-> h2o + l-glutamate(1-) + kynurenate in the mitochondrion. Kynurenine-Oxoglutarate Transaminase, encoded by Kyat3 or Kyat1.
- 4-(2-aminophenyl)-2,4-dioxobutanoate <-> h2o + kynurenate in the mitochondrion. 4-(2-Aminophenyl)-2,4-dioxobutanoate dehydratase (mitochondrial), no gene assigned.
- h2o + o2 + 5-hydroxyindoleacetaldehyde -> proton + hydrogen peroxide + 5-hydroxyindoleacetate in the cytosol. 5-Hydroxyindoleacetaldehyde:oxygen oxidoreductase (EC 1.2.3.1), encoded by LOC100759157 or LOC100760212 or LOC100765484 or LOC113830655 or LOC100760504.
- h2o + nicotinamide adenine dinucleotide + 5-hydroxyindoleacetaldehyde <-> 2 proton + nicotinamide adenine dinucleotide - reduced + 5-hydroxyindoleacetate in the cytosol. 5-Hydroxyindoleacetaldehyde:NAD+ oxidoreductase Tryptophan metabolism EC:1.2.1.3, encoded by Aldh7a1 or LOC100757658 or Aldh1b1.
- 2 acetyl-coa <-> coenzyme a + acetoacetyl-coa in the cytosol. acetyl-CoA C-acetyltransferase (EC 2.3.1.9), encoded by LOC100760000 or LOC103163371.
- 2 acetyl-coa <-> coenzyme a + acetoacetyl-coa in the mitochondrion. acetyl-CoA C-acetyltransferase, mitochondrial, encoded by (Hadha and Hadhb) or Acat1 or LOC103163371.
- proton + nicotinamide adenine dinucleotide - reduced + acetoacetyl-coa <-> nicotinamide adenine dinucleotide + (s)-3-hydroxybutanoyl-coa in the mitochondrion. 3-hydroxyacyl-CoA dehydrogenase (acetoacetyl-CoA) (mitochondria) (EC 1.1.1.35), encoded by Hsd17b10 or Hadh or (Hadha and Hadhb).
- (s)-3-hydroxybutanoyl-coa <-> h2o + crotonoyl-coa in the mitochondrion. 3-hydroxyacyl-CoA dehydratase (3-hydroxybutanoyl-CoA) (mitochondria) (EC 4.2.1.150, 4.2.1.17, 4.2.1.55), encoded by Auh or (Hadha and Hadhb) or Echs1.
- proton + ubiquinone-10 + glutaryl coenzyme a <-> co2 + ubiquinol-10 + crotonoyl-coa in the mitochondrion. Glutaryl Coenzyme A: (Acceptor) 2, 3-Oxidoreductase (Decarboxylating), encoded by Gcdh.
- proton + flavin adenine dinucleotide oxidized + glutaryl coenzyme a -> co2 + flavin adenine dinucleotide reduced + crotonoyl-coa in the mitochondrion. glutaryl-CoA dehydrogenase (mitochondria) (EC 1.3.8.6, 1.3.99.7), encoded by Gcdh.
- proton + nicotinamide adenine dinucleotide - reduced + acetoacetyl-coa <-> nicotinamide adenine dinucleotide + (s)-3-hydroxybutanoyl-coa in the peroxisome. 3-hydroxyacyl-CoA dehydrogenase (acetoacetyl-CoA) (peroxisome) (EC 1.1.1.35), encoded by Ehhadh or Hsd17b4.
- (s)-3-hydroxybutanoyl-coa <-> h2o + crotonoyl-coa in the peroxisome. 3-hydroxyacyl-CoA dehydratase (3-hydroxybutanoyl-CoA) (perioxisome) (EC 4.2.1.150, 4.2.1.17, 4.2.1.55), encoded by Ehhadh or Hsd17b4 or Ech1.
- 2-oxoglutarate + l-kynurenine -> l-glutamate(1-) + 4-(2-aminophenyl)-2,4-dioxobutanoate in the mitochondrion. L-Kynurenine:2-oxoglutarate aminotransferase, mitochondrial (EC 2.6.1.7), encoded by Got2 or LOC100771752 or Kyat3 or Kyat1.
- o2 + melatn c -> formyl-n-acetyl-5-methoxykynurenamine in the cytosol. Melatonin:oxygen 2,3-dioxygenase (indole-decyclizing) (EC 1.13.11.52), encoded by Ido2 or Ido1.
- 4 proton + 3 melatn c + 4 superoxide anion <-> 2 h2o + 3 formyl-n-acetyl-5-methoxykynurenamine in the cytosol. RE2439, no gene assigned.

Genes: Got2, LOC100771752, Kyat3, Kyat1, LOC100759157, LOC100760212, LOC100765484, LOC113830655, LOC100760504, Aldh7a1, LOC100757658, Aldh1b1, LOC100760000, LOC103163371, Hadha, Hadhb, Acat1, Auh, Echs1, Gcdh, Hsd17b10, Hadh, Ehhadh, Hsd17b4, Ido2, Ido1, Aadat, Ech1

Subsystem: TRYPTOPHAN METABOLISM